gmx (ericamanga/SoybeanSeedModel): Reactions with no subsystem (part 4 of 15)
Organism: an organism or community that the file does not name
2668 reactions and 6126 genes.

- H+ + NADPH + leucopelargonidin -> NADP+ + H2O + afzelechin in the cytosol. RXN-1481, no gene assigned.
- NADPH + oxygen + (+)-dihydrokaempferol -> NADP+ + H2O + (+)-taxifolin in the cytosol. (+)-dihydrokaempferol 3'-hydroxylase, encoded by GLYMA.02G119600 or GLYMA.05G147100 or GLYMA.08G104100.
- H+ + NADPH + oxygen + (+)-taxifolin -> NADP+ + H2O + dihydromyricetin in the cytosol. (+)-taxifolin 5'-hydroxylase, no gene assigned.
- oxygen + 2-oxoglutarate + dihydromyricetin -> CO2 + succinate + H2O + myricetin in the cytosol. RXN-8450, no gene assigned.
- S-adenosyl-L-methionine + myricetin -> H+ + S-adenosyl-L-homocysteine + laricitrin in the cytosol. myricetin O-methyltransferase, encoded by GLYMA.07G127700.
- S-adenosyl-L-methionine + laricitrin -> H+ + S-adenosyl-L-homocysteine + syringetin in the cytosol. laricitrin O-methyltransferase, encoded by GLYMA.07G127700.
- oxygen + 2-oxoglutarate + (+)-taxifolin -> CO2 + succinate + H2O + quercetin in the cytosol. RXN-527, encoded by GLYMA.07G179800.
- 3-phosphoadenylylsulfate + quercetin -> H+ + quercetin 3-sulfate + adenosine 3',5'-bisphosphate in the cytosol. FLAVONOL-3-SULFOTRANSFERASE-RXN, encoded by GLYMA.08G270000.
- H2O + adenosine 3',5'-bisphosphate -> phosphate + AMP in the cytosol. 325-BISPHOSPHATE-NUCLEOTIDASE-RXN, encoded by GLYMA.05G132200 or GLYMA.08G086800 or GLYMA.06G229100 or GLYMA.12G157700 or GLYMA.13G247100 or GLYMA.15G068800 or GLYMA.13G185200 or GLYMA.06G249500 or GLYMA.13G244900 or GLYMA.12G148400 or GLYMA.15G066900 or GLYMA.07G191500.
- 3-phosphoadenylylsulfate + quercetin 3-sulfate -> H+ + quercetin-3,3'-bissulfate + adenosine 3',5'-bisphosphate in the cytosol. 2.8.2.26-RXN, no gene assigned.
- 3-phosphoadenylylsulfate + quercetin-3,3'-bissulfate -> adenosine 3',5'-bisphosphate + quercetin 3,3',7-trissulfate in the cytosol. 2.8.2.28-RXN, no gene assigned.
- 3-phosphoadenylylsulfate + quercetin 3,3',7-trissulfate -> H+ + adenosine 3',5'-bisphosphate + quercetin 3, 3', 4', 7-tetrasulfate in the cytosol. RXN-10132, no gene assigned.
- 3-phosphoadenylylsulfate + quercetin 3-sulfate -> H+ + adenosine 3',5'-bisphosphate + quercetin-3,4'-bissulfate in the cytosol. 2.8.2.27-RXN, no gene assigned.
- 3-phosphoadenylylsulfate + quercetin-3,4'-bissulfate -> adenosine 3',5'-bisphosphate + quercetin 3, 4', 7-trisulfate in the cytosol. RXN-10130, no gene assigned.
- 3-phosphoadenylylsulfate + quercetin 3, 4', 7-trisulfate -> H+ + adenosine 3',5'-bisphosphate + quercetin 3, 3', 4', 7-tetrasulfate in the cytosol. RXN-10131, no gene assigned.
- S-adenosyl-L-methionine + quercetin -> H+ + S-adenosyl-L-homocysteine + 3-O-methylquercetin in the cytosol. QUERCETIN-3-O-METHYLTRANSFERASE-RXN, no gene assigned.
- UDP-D-glucose + quercetin -> H+ + UDP + quercetin 3'-O-glucoside in the cytosol. RXN-10787, encoded by GLYMA.16G176000 or GLYMA.09G128400.
- UDP-alpha;-D-glucose + quercetin -> H+ + UDP + quercetin 4'-O-glucoside in the cytosol. quercetin-4'-O-glucosyltransferase, encoded by GLYMA.09G128400 or GLYMA.16G176000.
- H+ + NADPH + oxygen + quercetin -> NADP+ + H2O + quercetagetin in the cytosol. flavonol 6-monooxygenase, no gene assigned.
- UDP-alpha;-D-glucose + quercetagetin -> H+ + UDP + quercetagetin 7-O-glucoside in the cytosol. quercetagetin 7-O-glucosyltransferase, no gene assigned.
- S-adenosyl-L-methionine + quercetagetin 7-O-glucoside -> H+ + S-adenosyl-L-homocysteine + patulitrin in the cytosol. quercetagetin 7-glucoside 6-O-methyltransferase, no gene assigned.
- S-adenosyl-L-methionine + quercetagetin -> H+ + S-adenosyl-L-homocysteine + patuletin in the cytosol. quercetagetin 6-O-methyltransferase, encoded by GLYMA.07G127700.
- UDP-alpha;-D-glucose + patuletin -> H+ + UDP + patulitrin in the cytosol. patuletin 7-O-glucosyltransferase, no gene assigned.
- S-adenosyl-L-methionine + patuletin -> H+ + S-adenosyl-L-homocysteine + eupatolitin in the cytosol. patuletin 7-O-methyltransferase, no gene assigned.
- UDP-alpha;-D-glucose + eupatolitin -> UDP + eupatolitin 3-glucoside in the cytosol. eupatolitin 3-O-glucosyltransferase, no gene assigned.
- UDP-L-rhamnose + eupatolitin -> UDP + eupatolin in the cytosol. eupatolitin 3-O-rhamnosyltransferase, no gene assigned.
- S-adenosyl-L-methionine + patuletin -> H+ + S-adenosyl-L-homocysteine + quercetagetin 3',6-dimethyl ether in the cytosol. patuletin 3'-O-methyltransferase, encoded by GLYMA.07G127700.
- S-adenosyl-L-methionine + quercetin -> S-adenosyl-L-homocysteine + rhamnetin in the cytosol. quercetin 7-O-methyltransferase, no gene assigned.
- H+ + NADPH + oxygen + quercetin -> NADP+ + H2O + gossypetin in the cytosol. quercetin 8-hydroxylase, no gene assigned.
- S-adenosyl-L-methionine + gossypetin -> H+ + S-adenosyl-L-homocysteine + 3,3',4',5,7-pentahydroxy-8-methoxyflavone in the cytosol. gossypetin 8-O-methyltransferase, encoded by GLYMA.07G127700.
- S-adenosyl-L-methionine + 3,3',4',5,7-pentahydroxy-8-methoxyflavone -> H+ + S-adenosyl-L-homocysteine + gossypetin 3',8-dimethyl ether in the cytosol. gossypetin 8-methyl ester 3'-O-methyltransferase, encoded by GLYMA.07G127700.
- S-adenosyl-L-methionine + quercetin -> H+ + S-adenosyl-L-homocysteine + isorhamnetin in the cytosol. flavone 3'-O-methyltransferase, encoded by GLYMA.07G127700 or GLYMA.01G004200 or GLYMA.05G223300 or GLYMA.08G030500 or GLYMA.05G223400 or GLYMA.08G030400 or G-11281.
- 3-phosphoadenylylsulfate + isorhamnetin -> H+ + adenosine 3',5'-bisphosphate + isorhamnetin 3-sulfate in the cytosol. RXN-10138, no gene assigned.
- 3-phosphoadenylylsulfate + isorhamnetin 3-sulfate -> H+ + adenosine 3',5'-bisphosphate + isorhamnetin 3, 4'-bisulfate in the cytosol. RXN-10244, no gene assigned.
- UDP-alpha;-D-glucose + quercetin -> H+ + UDP + quercetin 7-O-glucoside in the cytosol. RXN-8264, encoded by GLYMA.12G058300 or GLYMA.19G187400 or GLYMA.18G274400 or GLYMA.11G134300 or GLYMA.01G067100 or GLYMA.03G187300 or GLYMA.06G206700 or GLYMA.09G128400 or GLYMA.03G187100 or GLYMA.02G104600 or GLYMA.16G176000 or GLYMA.03G187200 or GLYMA.19G187700 or GLYMA.10G062600 or GLYMA.19G187000 or GLYMA.03G187400 or GLYMA.19G187500 or GLYMA.19G187100 or GLYMA.10G062300 or GLYMA.14G054400 or GLYMA.03G186900 or GLYMA.17G166500 or GLYMA.03G187000 or GLYMA.10G262700 or GLYMA.01G099400 or GLYMA.14G046500 or GLYMA.16G073900 or GLYMA.03G187600.
- UDP-alpha;-D-glucose + quercetin -> H+ + UDP + quercetin-3-glucoside in the cytosol. RXN1F-462, encoded by GLYMA.12G058300 or GLYMA.11G134300 or GLYMA.01G067100 or GLYMA.03G187300 or GLYMA.06G206700 or GLYMA.09G128400 or GLYMA.03G187100 or GLYMA.16G176000 or GLYMA.14G054400 or GLYMA.01G099400 or GLYMA.14G046500 or GLYMA.03G187600.
- 2 H+ + NADPH + (+)-taxifolin -> NADP+ + leucocyanidin in the cytosol. RXN-600, no gene assigned.
- H+ + NADPH + leucocyanidin -> NADP+ + H2O + (+)-catechin in the cytosol. RXN-1484, encoded by GLYMA.10G204800 or GLYMA.20G185700.
- oxygen + 2-oxoglutarate + leucocyanidin -> H+ + CO2 + succinate + 2 H2O + cyanidin in the cytosol. Leucocyanidin oxygenase, no gene assigned.
- UDP-alpha;-D-galactose + cyanidin -> UDP + cyanidin-3-O-beta;-D-galactoside in the cytosol. cyanidin 3-O-galactosyltransferase, encoded by GLYMA.13G094300 or GLYMA.17G065900.
- UDP-alpha;-D-xylose + cyanidin-3-O-beta;-D-galactoside -> H+ + UDP + cyanidin 3-O-(beta;-D-xylosyl-(1rarr;2)-beta;-D-galactoside) in the cytosol. cyanidin 3-O-galactoside 2''-O-xylosyltransferase, no gene assigned.
- UDP-alpha;-D-glucose + cyanidin 3-O-(beta;-D-xylosyl-(1rarr;2)-beta;-D-galactoside) -> H+ + UDP + cyanidin 3-O-(6-O-beta;-D-glucosyl-2-O-beta;-D-xylosyl-beta;-D-galactoside) in the cytosol. cyanidin 3-O-glactoside 2"-O-xyloside glucosykltransferase, no gene assigned.
- 1-O-(4-coumaroyl)-beta;-D-glucose + cyanidin 3-O-(6-O-beta;-D-glucosyl-2-O-beta;-D-xylosyl-beta;-D-galactoside) -> H+ + beta;-D-glucose + cyanidin O-O-[6-O-(6-O-4-hydroxycinnamoyl-beta;-D-glucosyl)-2-O-beta;-D-xylosyl-beta;-D-galactoside] in the cytosol. cyanidin 3-O-(6-O-glucosyl-2-O-xylosylgalactoside) 6'''-O-4-hydroxycinnamoyltransferase, no gene assigned.
- alpha;-D-glucose <-> beta;-D-glucose in the cytosol. ALDOSE-1-EPIMERASE-RXN, encoded by GLYMA.17G098400 or GLYMA.09G176100 or GLYMA.19G020700 or GLYMA.09G239800 or GLYMA.13G064200 or GLYMA.06G191500 or GLYMA.07G102900 or GLYMA.18G257700 or GLYMA.05G028400 or GLYMA.04G172800 or GLYMA.09G174900.
- Pumped-PROTON_c <-> H+ + beta;-D-glucose in the cytosol. GLC_tx, no gene assigned.
- beta;-D-glucose <-> D-Fructose in the cytosol. GLUCISOM_RXN_c, no gene assigned.
- UDP-D-glucose + D-Fructose <-> H+ + UDP + sucrose in the cytosol. Sucrose synthase, encoded by GLYMA.09G073600 or GLYMA.11G212700 or GLYMA.09G167000 or GLYMA.13G114000 or GLYMA.16G217200 or GLYMA.17G045800 or GLYMA.15G182600 or GLYMA.14G209900 or GLYMA.02G240400.
- galactinol + sucrose -> myo-inositol + raffinose in the cytosol. 2.4.1.82-RXN, encoded by GLYMA.05G040300 or GLYMA.05G003900 or GLYMA.06G179200 or GLYMA.17G111400 or GLYMA.03G137900 or GLYMA.04G190000 or GLYMA.13G160100 or GLYMA.06G175500 or GLYMA.09G016600 or GLYMA.04G145800 or GLYMA.14G010500 or GLYMA.02G303300 or GLYMA.19G004400.
- galactinol + raffinose -> myo-inositol + stachyose in the cytosol. 2.4.1.67-RXN, encoded by GLYMA.19G217700.
- H2O + stachyose -> raffinose + alpha;-D-galactose in the cytosol. RXN-11501, encoded by GLYMA.14G010500 or GLYMA.02G303300 or GLYMA.19G140700.
- ATP + alpha;-D-galactose -> H+ + ADP + alpha;-D-galactose 1-phosphate in the cytosol. GALACTOKIN-RXN, encoded by GLYMA.07G237700 or GLYMA.08G358800 or GLYMA.17G035800.
- UDP-alpha;-D-glucose + alpha;-D-galactose 1-phosphate -> UDP-alpha;-D-galactose + alpha;-D-glucose 1-phosphate in the cytosol. GALACTURIDYLYLTRANS-RXN, no gene assigned.
- UDP-alpha;-D-galactose + myo-inositol -> H+ + UDP + galactinol in the cytosol. 2.4.1.123-RXN, encoded by GLYMA.19G227800 or GLYMA.19G219100 or GLYMA.03G222000 or GLYMA.20G094500 or GLYMA.10G145300 or GLYMA.03G229800 or G-9692.
- galactinol + D-pinitol -> myo-inositol + galactopinitol A in the cytosol. RXN-8277, no gene assigned.
- galactinol + galactopinitol A -> myo-inositol + ciceritol in the cytosol. RXN-8279, no gene assigned.
- myo-inositol + ATP -> H+ + ADP + 1D-myo-inositol 3-monophosphate in the cytosol. MYO-INOSITOL-1-KINASE-RXN, encoded by GLYMA.02G226600 or GLYMA.14G193500.
- H2O + 1D-myo-inositol 3-monophosphate -> phosphate + myo-inositol in the cytosol. Myo-inositol-1(or 4)-monophosphatase, encoded by GLYMA.04G009800 or GLYMA.15G115500 or GLYMA.09G011100 or GLYMA.07G266200 or GLYMA.06G009800 or GLYMA.06G218300.
- NAD + myo-inositol -> H+ + NADH + scyllo-inosose in the cytosol. myo-inositol dehydrogenase, encoded by GLYMA.05G061300 or GLYMA.17G143100.
- ATP + 1D-myo-inositol 3-monophosphate -> H+ + ADP + D-myo-inositol (3,4)-bisphosphate in the cytosol. RXN-7202, no gene assigned.
- ATP + D-myo-inositol (3,4)-bisphosphate -> H+ + ADP + D-myo-inositol (3,4,6)-trisphosphate in the cytosol. RXN-7203, no gene assigned.
- ATP + D-myo-inositol (3,4,6)-trisphosphate -> H+ + ADP + D-myo-inositol (3,4,5,6)-tetrakisphosphate in the cytosol. RXN-7204, encoded by GLYMA.04G088000 or GLYMA.20G136300 or GLYMA.18G038800 or GLYMA.06G089800 or GLYMA.11G218500 or GLYMA.10G255000.
- ATP + D-myo-inositol (3,4,5,6)-tetrakisphosphate -> H+ + ADP + D-myo-inositol 1,3,4,5,6-pentakisphosphate in the cytosol. 2.7.1.134-RXN, encoded by GLYMA.16G092200 or GLYMA.20G136300 or GLYMA.10G255000 or GLYMA.09G206100 or GLYMA.17G089000 or GLYMA.06G089800 or GLYMA.18G038800 or GLYMA.04G088000 or GLYMA.11G218500.
- ATP + D-myo-inositol 1,3,4,5,6-pentakisphosphate -> H+ + ADP + 1D-myo-inositol 1,2,3,4,5,6-hexakisphosphate in the cytosol. RXN-7163, encoded by GLYMA.04G030000 or GLYMA.09G206100 or GLYMA.16G092200 or GLYMA.06G030100 or GLYMA.01G016700 or GLYMA.14G072200.
- H+ + ATP + 1D-myo-inositol 1,2,3,4,5,6-hexakisphosphate -> ADP + 1D-myoinositol 5-diphosphate 1,2,3,4,6-pentakisphosphate in the cytosol. 2.7.1.152-RXN, encoded by GLYMA.09G241100 or GLYMA.18G255000 or GLYMA.13G065500 or GLYMA.19G019100 or GLYMA.18G134400.
- ATP + 1D-myoinositol 5-diphosphate 1,2,3,4,6-pentakisphosphate -> ADP + 1D-myo-inositol 1,5-bis(diphosphate) 2,3,4,6-tetrakisphosphate in the cytosol. 2.7.4.24-RXN, encoded by GLYMA.09G241100 or GLYMA.18G255000 or GLYMA.13G065500 or GLYMA.19G019100 or GLYMA.18G134400.
- ATP + 1D-myoinositol 5-diphosphate 1,2,3,4,6-pentakisphosphate -> ADP + 3,5-bisdiphosphoinositol-1D-myo-inositol 2,3,4,6-tetrakisphosphate in the cytosol. RXN-10979, no gene assigned.
- H2O + 1D-myo-inositol 1,2,3,4,5,6-hexakisphosphate -> phosphate + D-myo-inositol (1,2,3,4,5)-pentakisphosphate in the cytosol. 6-phytase, no gene assigned.
- H2O + D-myo-inositol (1,2,3,4,5)-pentakisphosphate -> phosphate + D-myo-inositol (1,2,3,4) tetrakisphosphate in the cytosol. RXN-7301, no gene assigned.
- H2O + D-myo-inositol (1,2,3,4) tetrakisphosphate -> phosphate + D-myo-inositol (1,2,3) trisphosphate in the cytosol. RXN-7302, no gene assigned.
- H2O + D-myo-inositol (1,2,3) trisphosphate -> phosphate + D-myo-inositol (1,2) bisphosphate in the cytosol. RXN-7250, no gene assigned.
- H2O + D-myo-inositol (1,2) bisphosphate -> phosphate + 1D-myo-inositol 2-monophosphate in the cytosol. RXN-7246, no gene assigned.
- H2O + 1D-myo-inositol 2-monophosphate -> phosphate + myo-inositol in the cytosol. RXN-7253, no gene assigned.
- H2O + D-myo-inositol (1,2) bisphosphate -> phosphate + 1D-myo-inositol 1-monophosphate in the cytosol. RXN-7251, no gene assigned.
- H2O + 1D-myo-inositol 1-monophosphate -> phosphate + myo-inositol in the cytosol. Myo-inositol-1(or 4)-monophosphatase, encoded by GLYMA.04G009800 or GLYMA.15G115500 or GLYMA.09G011100 or GLYMA.07G266200 or GLYMA.06G009800 or GLYMA.06G218300.
- H2O + D-myo-inositol (1,2,3,4) tetrakisphosphate -> phosphate + D-myo-inositol (2,3,4) trisphosphate in the cytosol. RXN-7303, no gene assigned.
- H2O + D-myo-inositol (2,3,4) trisphosphate -> phosphate + D-myo-inositol (2,4) bisphosphate in the cytosol. RXN-7304, no gene assigned.
- H2O + D-myo-inositol (2,4) bisphosphate -> phosphate + 1D-myo-inositol 2-monophosphate in the cytosol. RXN-7305, no gene assigned.
- H+ + ATP + 1D-myo-inositol 1,2,3,4,5,6-hexakisphosphate -> ADP + 1D-myo-inositol 3-diphosphate 1,2,4,5,6-pentakisphosphate in the cytosol. RXN-10971, no gene assigned.
- ATP + 1D-myo-inositol 3-diphosphate 1,2,4,5,6-pentakisphosphate -> ADP + 3,5-bisdiphosphoinositol-1D-myo-inositol 2,3,4,6-tetrakisphosphate in the cytosol. RXN-10973, no gene assigned.
- H+ + ATP + 1D-myo-inositol 1,2,3,4,5,6-hexakisphosphate -> ADP + 1D-myo-inositol 1-diphosphate 2,3,4,5,6-pentakisphosphate in the cytosol. RXN-10972, encoded by GLYMA.09G241100 or GLYMA.18G255000 or GLYMA.13G065500 or GLYMA.19G019100 or GLYMA.18G134400.
- ATP + 1D-myo-inositol 1-diphosphate 2,3,4,5,6-pentakisphosphate -> ADP + 1D-myo-inositol 1,5-bis(diphosphate) 2,3,4,6-tetrakisphosphate in the cytosol. RXN-10974, encoded by GLYMA.09G241100 or GLYMA.18G255000 or GLYMA.13G065500 or GLYMA.19G019100 or GLYMA.18G134400.
- H2O + 1D-myo-inositol 1,2,3,4,5,6-hexakisphosphate -> phosphate + D-myo-inositol (1,2,3,5,6) pentakisphosphate in the cytosol. RXN-7241, encoded by GLYMA.11G255700 or GLYMA.18G001300 or GLYMA.08G351000.
- H2O + D-myo-inositol (1,2,3,5,6) pentakisphosphate -> phosphate + D-myo-inositol (1,2,5,6) tetrakisphosphate in the cytosol. RXN-7242, no gene assigned.
- H2O + D-myo-inositol (1,2,5,6) tetrakisphosphate -> phosphate + D-myo-inositol (1,2,6) trisphosphate in the cytosol. RXN-7244, no gene assigned.
- H2O + D-myo-inositol (1,2,6) trisphosphate -> phosphate + D-myo-inositol (1,2) bisphosphate in the cytosol. RXN-7245, no gene assigned.
- H2O + D-myo-inositol (1,2,3,5,6) pentakisphosphate -> phosphate + D-myo-inositol (1,2,3,6) tetrakisphosphate in the cytosol. RXN-7247, no gene assigned.
- H2O + D-myo-inositol (1,2,3,6) tetrakisphosphate -> phosphate + D-myo-inositol (1,2,3) trisphosphate in the cytosol. RXN-7248, no gene assigned.
- H2O + D-myo-inositol (1,2,3,6) tetrakisphosphate -> phosphate + D-myo-inositol (1,2,6) trisphosphate in the cytosol. RXN-7249, no gene assigned.
- H2O + 1D-myo-inositol 1,2,3,4,5,6-hexakisphosphate -> phosphate + D-myo-inositol (1,2,4,5,6)-pentakisphosphate in the cytosol. RXN0-1001, encoded by GLYMA.05G080100 or GLYMA.18G024700.
- H2O + D-myo-inositol (1,2,4,5,6)-pentakisphosphate -> phosphate + D-myo-inositol (1,2,5,6) tetrakisphosphate in the cytosol. RXN-7243, no gene assigned.
- galactinol + D-pinitol -> myo-inositol + galactopinitol B in the cytosol. RXN-8278, no gene assigned.
- galactinol + D-ononitol -> myo-inositol + D-galactosylononitol in the cytosol. RXN-8281, encoded by GLYMA.19G217700 or GLYMA.19G004400.
- raffinose + D-galactosylononitol -> stachyose + D-ononitol in the cytosol. RXN-8282, encoded by GLYMA.19G217700.
- 2 stachyose -> raffinose + verbascose in the cytosol. RXN-8286, encoded by GLYMA.09G273400 or GLYMA.16G220400 or GLYMA.18G215700 or GLYMA.03G002000.
- H2O + raffinose -> sucrose + alpha;-D-galactose in the cytosol. RXN-11502, encoded by GLYMA.03G137900 or GLYMA.04G190000 or GLYMA.06G175500 or GLYMA.09G016600 or GLYMA.04G145800.
- H2O + sucrose -> alpha;-D-glucose + beta;-D-fructofuranose in the cytosol. RXN-1461, encoded by GLYMA.08G143500 or GLYMA.05G185500 or GLYMA.20G095200 or GLYMA.03G230400 or GLYMA.07G236000 or GLYMA.10G145600 or GLYMA.19G227300 or GLYMA.17G037400 or GLYMA.09G088100 or GLYMA.04G005700.
- ATP + alpha;-D-glucose -> H+ + ADP + alpha;-D-glucose 6-phosphate in the cytosol. RXN-1685, no gene assigned.
- alpha;-D-glucose 6-phosphate <-> beta;-D-glucose 6-phosphate in the cytosol. GLUCOSE-6-PHOSPHATE-1-EPIMERASE-RXN, encoded by GLYMA.11G069800 or GLYMA.11G019200 or GLYMA.18G157000 or GLYMA.17G061300 or GLYMA.03G255100 or GLYMA.19G057200 or GLYMA.07G003000 or GLYMA.09G057300 or GLYMA.19G003300 or GLYMA.13G098500 or GLYMA.15G163600 or GLYMA.01G223900 or GLYMA.01G173300 or GLYMA.19G252700 or GLYMA.08G223600.
- NADP+ + beta;-D-glucose 6-phosphate -> H+ + NADPH + 6-phospho D-glucono-1,5-lactone in the cytosol. GLU6PDEHYDROG-RXN, encoded by GLYMA.16G063200 or GLYMA.08G198300 or GLYMA.18G284600 or GLYMA.19G077300 or GLYMA.07G013800 or GLYMA.02G096800 or GLYMA.19G082300 or GLYMA.19G226700 or GLYMA.08G199000 or GLYMA.03G229400.
- H2O + 6-phospho D-glucono-1,5-lactone -> H+ + D-gluconate 6-phosphate in the cytosol. 6PGLUCONOLACT-RXN, encoded by GLYMA.06G133500 or GLYMA.02G120200 or GLYMA.14G162000 or GLYMA.14G161800 or GLYMA.01G062000 or GLYMA.04G231600.
- H2O + D-gluconate 6-phosphate -> phosphate + D-gluconate in the cytosol. RXN0-5185, encoded by GLYMA.09G229200 or GLYMA.13G161900 or GLYMA.17G109400 or GLYMA.06G028100 or GLYMA.12G007500 or GLYMA.06G028200.
- ATP + D-gluconate -> H+ + ADP + D-gluconate 6-phosphate in the cytosol. GLUCONOKIN-RXN, encoded by GLYMA.08G289700 or GLYMA.18G134800 or GLYMA.08G289900 or GLYMA.18G134600.
- NADP+ + D-gluconate 6-phosphate -> NADPH + CO2 + D-ribulose 5-phosphate in the cytosol. 6PGLUCONDEHYDROG_RXN_c, encoded by GLYMA.19G038400 or GLYMA.08G020500 or GLYMA.18G277300 or GLYMA.05G214000 or GLYMA.08G254500.
- D-arabinose 5-phosphate <-> D-ribulose 5-phosphate in the cytosol. DARAB5PISOM-RXN, encoded by GLYMA.19G165400.
- D-ribulose 5-phosphate -> H+ + Formate + 1-deoxy-L-glycero-tetrulose 4-phosphate in the cytosol. DIOHBUTANONEPSYN-RXN, encoded by GLYMA.15G055700 or GLYMA.08G177300 or GLYMA.13G332600 or GLYMA.13G042600 or GLYMA.08G132700 or GLYMA.05G175500 or GLYMA.08G070400.
- 1-deoxy-L-glycero-tetrulose 4-phosphate + 5-amino-6-(D-ribitylamino)uracil -> H+ + 2 H2O + phosphate + 6,7-dimethyl-8-(1-D-ribityl)lumazine in the cytosol. LUMAZINESYN-RXN, encoded by GLYMA.08G087500.
- H+ + 2 6,7-dimethyl-8-(1-D-ribityl)lumazine -> 5-amino-6-(D-ribitylamino)uracil + riboflavin in the cytosol. RIBOFLAVIN-SYN-RXN, encoded by GLYMA.12G112900.
- ATP + riboflavin -> H+ + ADP + FMN in the cytosol. RIBOFLAVINKIN-RXN, encoded by GLYMA.06G174200 or GLYMA.07G190300 or GLYMA.12G210300 or GLYMA.08G058800 or GLYMA.13G291000.
- H+ + ATP + FMN -> diphosphate + FAD in the cytosol. FADSYN-RXN, encoded by GLYMA.10G286400 or GLYMA.20G102800 or GLYMA.19G184800 or GLYMA.03G184200.
- D-ribose 5-phosphate <-> D-ribulose 5-phosphate in the cytosol. RIB5PISOM-RXN, encoded by GLYMA.09G030500 or GLYMA.15G136200 or GLYMA.19G243000 or GLYMA.20G125200 or GLYMA.08G214700 or GLYMA.10G265400 or GLYMA.03G246300 or GLYMA.19G243800.
- D-ribulose 5-phosphate <-> D-xylulose 5-phosphate in the cytosol. RIBULP3EPIM-RXN, encoded by GLYMA.19G088400 or GLYMA.05G025300 or GLYMA.16G059000 or GLYMA.17G101700.
- H2O + beta;-D-glucose 6-phosphate -> phosphate + beta;-D-glucose in the cytosol. GLUCOSE-6-PHOSPHATASE-RXN, encoded by GLYMA.17G109400.
- beta;-D-glucose + ATP -> H+ + ADP + beta;-D-glucose 6-phosphate in the cytosol. GLUCOKIN-RXN, encoded by GLYMA.05G110500 or GLYMA.17G156200.
- beta;-D-glucose 6-phosphate <-> beta;-D-fructofuranose 6-phosphate in the cytosol. glucose-6-phosphate isomerase, encoded by GLYMA.06G093100 or GLYMA.02G212600 or GLYMA.04G092400 or GLYMA.14G180500 or GLYMA.06G094300.
- diphosphate + beta;-D-fructofuranose 6-phosphate <-> H+ + phosphate + fructose 1,6-bisphosphate in the cytosol. 2.7.1.90-RXN, encoded by GLYMA.14G096300 or GLYMA.02G170100 or GLYMA.09G007900 or GLYMA.07G263800 or GLYMA.02G169400 or GLYMA.15G112300 or GLYMA.12G132900 or GLYMA.20G007400 or GLYMA.17G010100 or GLYMA.18G135100 or GLYMA.07G160500 or GLYMA.10G128200.
- fructose 1,6-bisphosphate <-> dihydroxyacetone phosphate + D-glyceraldehyde 3-phosphate in the cytosol. F16ALDOLASE-RXN, encoded by GLYMA.04G008300 or GLYMA.03G191500 or GLYMA.13G151800 or GLYMA.10G268500 or GLYMA.14G010900 or GLYMA.11G111100 or GLYMA.02G222400 or GLYMA.10G066700 or GLYMA.12G037400 or GLYMA.14G189400 or GLYMA.07G103000 or GLYMA.11G111400 or GLYMA.20G122500 or GLYMA.12G153000 or GLYMA.02G303000.
- H+ + NADPH + dihydroxyacetone phosphate -> NADP+ + sn-glycerol 3-phosphate in the cytosol. GLYC3PDEHYDROGBIOSYN-RXN, no gene assigned.
- NAD + sn-glycerol 3-phosphate -> H+ + NADH + dihydroxyacetone phosphate in the cytosol. 1.1.1.8-RXN, encoded by GLYMA.12G111600 or GLYMA.03G133800 or GLYMA.05G114400 or GLYMA.19G053500 or GLYMA.19G136100 or GLYMA.12G011200 or GLYMA.11G148900 or GLYMA.02G186600 or GLYMA.19G079400 or GLYMA.02G218700 or GLYMA.10G107100.
- D-glyceraldehyde 3-phosphate <-> dihydroxyacetone phosphate in the cytosol. TRIOSEPISOMERIZATION-RXN, encoded by GLYMA.03G185800 or GLYMA.13G146200 or GLYMA.15G038100 or GLYMA.10G059500 or GLYMA.13G336200 or GLYMA.19G186000.
- sn-glycerol 3-phosphate + ubiquinone-8 -> dihydroxyacetone phosphate + ubiquinol-8 in the cytosol. sn-glycerol 3-phosphate:ubiquinone-8 oxidoreductase, encoded by GLYMA.02G165500 or GLYMA.20G183100 or GLYMA.10G207700.
- ATP + Glycerol <-> H+ + sn-glycerol 3-phosphate + ADP in the cytosol. GLYCEROL-KIN-RXN, encoded by GLYMA.11G112600 or GLYMA.01G066700 or GLYMA.08G214200 or GLYMA.07G028600.
- sn-glycerol 3-phosphate + C22:0-DCA-CoA -> coenzyme A + 2-C22:0-DCA-LPA in the cytosol. RXN-13734, encoded by GLYMA.14G067200 or GLYMA.02G249300.
- sn-glycerol 3-phosphate + hexadecanedioyl-CoA -> coenzyme A + sn-2-C16:0-DCA-LPA in the cytosol. RXN-13735, encoded by GLYMA.14G067200 or GLYMA.02G249300.
- sn-glycerol 3-phosphate + docosanoyl-CoA -> coenzyme A + 2-docosanoyl-glycerol 3-phosphate in the cytosol. RXN-13736, encoded by GLYMA.14G067200 or GLYMA.02G249300.
- sn-glycerol 3-phosphate + omega;-hydroxy-C22:0-CoA -> coenzyme A + 2-omega;-hydroxy-C22:0-LPA in the cytosol. RXN-13803, encoded by GLYMA.14G067200 or GLYMA.02G249300.
- sn-glycerol 3-phosphate + hexadecanedioyl-CoA -> coenzyme A + 1-C16:0-alpha;,omega;-dicarboxyl-2-lysophosphatidate in the cytosol. RXN-13805, encoded by GLYMA.14G067200 or GLYMA.02G249300.
- H+ + sn-glycerol 3-phosphate + FAD -> dihydroxyacetone phosphate + FADH2 in the cytosol. RXN_6841_c, encoded by GLYMA.02G165500 or GLYMA.20G183100 or GLYMA.10G207700.
- sn-glycerol 3-phosphate + palmitoyl-CoA -> coenzyme A + 1-palmitoylglycerol 3-phosphate in the cytosol. RXNQT-4382, encoded by GLYMA.14G167300 or GLYMA.18G107100 or GLYMA.10G011000 or GLYMA.02G286500 or GLYMA.02G010600 or GLYMA.03G221300 or GLYMA.13G085700 or GLYMA.14G028300 or GLYMA.19G218100 or GLYMA.08G309200 or GLYMA.14G167400 or GLYMA.03G221100.
- NADP+ + 1-palmitoylglycerol 3-phosphate -> H+ + NADPH + 1-palmitoylglycerone 3-phosphate in the cytosol. ACYLGLYCERONE-PHOSPHATE-REDUCTASE-RXN, encoded by GLYMA.11G237300 or GLYMA.05G108500.
- sn-glycerol 3-phosphate + stearoyl-CoA -> coenzyme A + 1-octadecanoyl-sn-glycerol 3-phosphate in the cytosol. RXNQT-4383, encoded by GLYMA.14G167300 or GLYMA.18G107100 or GLYMA.10G011000 or GLYMA.02G286500 or GLYMA.02G010600 or GLYMA.03G221300 or GLYMA.13G085700 or GLYMA.14G028300 or GLYMA.19G218100 or GLYMA.08G309200 or GLYMA.14G167400 or GLYMA.03G221100.
- sn-glycerol 3-phosphate + oleoyl-CoA -> coenzyme A + 1-oleyl-2-lyso-phosphatidate in the cytosol. RXNQT-4385, encoded by GLYMA.14G167300 or GLYMA.18G107100 or GLYMA.10G011000 or GLYMA.02G286500 or GLYMA.02G010600 or GLYMA.03G221300 or GLYMA.13G085700 or GLYMA.14G028300 or GLYMA.19G218100 or GLYMA.08G309200 or GLYMA.14G167400 or GLYMA.03G221100.
- sn-glycerol 3-phosphate + CDP-1,2-dipalmitoylglycerol -> H+ + CMP + 1,2-dipalmitoyl-phosphatidylglycerol-phosphate in the cytosol. RXNQT-4393, encoded by GLYMA.18G302100 or GLYMA.10G294500.
- sn-glycerol 3-phosphate + an ubiquinone -> dihydroxyacetone phosphate + an ubiquinol in the cytosol. RXN0_5258_c, encoded by GLYMA.02G165500 or GLYMA.20G183100 or GLYMA.10G207700.
- NADP+ + H2O + D-glyceraldehyde 3-phosphate -> 2 H+ + NADPH + 3-phospho-D-glycerate in the cytosol. 1.2.1.9-RXN, encoded by GLYMA.17G075300 or GLYMA.17G218200 or GLYMA.02G202500.
- H2O + 3-phospho-D-glycerate -> phosphate + Glycerate in the cytosol. 3-PHOSPHOGLYCERATE-PHOSPHATASE-RXN, encoded by GLYMA.17G109400.
- 3-phospho-D-glycerate + ATP <-> ADP + 1,3-bisphospho-D-glycerate in the cytosol. PHOSGLYPHOS-RXN, encoded by GLYMA.15G262100 or GLYMA.13G045400 or GLYMA.08G165500 or GLYMA.19G049700 or GLYMA.08G165400 or GLYMA.15G261900.
- NAD + D-glyceraldehyde 3-phosphate + phosphate <-> H+ + NADH + 1,3-bisphospho-D-glycerate in the cytosol. GAPOXNPHOSPHN-RXN, encoded by GLYMA.16G044900 or GLYMA.19G106800 or GLYMA.16G150200 or GLYMA.06G015900 or GLYMA.04G015900 or GLYMA.09G099700 or GLYMA.19G078300 or GLYMA.16G081400 or GLYMA.06G172600 or GLYMA.04G193400 or GLYMA.03G092700 or GLYMA.04G193500 or GLYMA.18G009700 or GLYMA.11G247600 or GLYMA.06G172700 or GLYMA.05G073100.
- 2-phospho-D-glycerate <-> 3-phospho-D-glycerate in the cytosol. RXN_15513_c, no gene assigned.
- D-glyceraldehyde 3-phosphate + L-glutamine + keto-D-ribose 5-phosphate -> H+ + 3 H2O + L-glutamate + phosphate + pyridoxal 5'-phosphate in the cytosol. RXN-11322, encoded by GLYMA.01G116100 or GLYMA.01G112800 or GLYMA.13G225000 or GLYMA.15G087200 or GLYMA.03G060100.
- 2-oxoglutarate + L-Tyrosine <-> 4-hydroxyphenylpyruvate + L-glutamate in the cytosol. Tyrosine transaminase, encoded by GLYMA.01G027400 or GLYMA.02G037600.
- NADP+ + H2O + L-glutamate <-> H+ + NADPH + 2-oxoglutarate + ammonium in the cytosol. GLUTAMATE_DEHYDROGENASE_NADP_RXN_c, encoded by GLYMA.17G148000 or GLYMA.16G041200 or GLYMA.05G066200 or GLYMA.U016800 or GLYMA.16G153400 or GLYMA.01G204600 or GLYMA.09G152800 or GLYMA.16G203700 or GLYMA.07G012500 or GLYMA.08G196200.
- oxygen + 2-oxoglutarate + gibberellin A20 -> CO2 + succinate + gibberellin A29 in the cytosol. RXN-113, encoded by GLYMA.07G236100 or GLYMA.19G218700 or GLYMA.10G010700 or GLYMA.09G032200 or GLYMA.17G037300 or GLYMA.03G221600 or GLYMA.02G010100 or GLYMA.10G123000 or GLYMA.15G248400 or GLYMA.05G130600 or GLYMA.08G085400 or GLYMA.13G259400 or GLYMA.15G252100 or GLYMA.13G218200 or GLYMA.15G242600 or GLYMA.15G093900 or GLYMA.13G259500.
- oxygen + 2-oxoglutarate + gibberellin A29 -> H+ + CO2 + succinate + H2O + gibberellin A29-catabolite in the cytosol. RXN-114, encoded by GLYMA.13G218200 or GLYMA.15G093900 or GLYMA.01G105200 or GLYMA.13G259500 or GLYMA.15G248400 or GLYMA.15G252100 or GLYMA.13G259400.
- oxygen + 2-oxoglutarate + gibberellin A1 -> CO2 + succinate + gibberellin A8 in the cytosol. RXN-115, encoded by GLYMA.11G035500 or GLYMA.18G215200 or GLYMA.14G058600 or GLYMA.02G257900 or GLYMA.06G193100 or GLYMA.05G063300 or GLYMA.15G248400 or GLYMA.11G104800 or GLYMA.05G130600 or GLYMA.08G085400 or GLYMA.01G105200 or GLYMA.18G061300 or GLYMA.13G259400 or GLYMA.17G145200 or GLYMA.10G010700 or GLYMA.07G236100 or GLYMA.17G178300 or GLYMA.10G123000 or GLYMA.15G252100 or GLYMA.13G288000 or GLYMA.17G037300 or GLYMA.12G029800 or GLYMA.05G081600 or GLYMA.11G003200 or GLYMA.03G221600 or GLYMA.U002000 or GLYMA.13G218200 or GLYMA.02G010100 or GLYMA.15G242600 or GLYMA.15G093900 or GLYMA.19G218700 or GLYMA.12G213700 or GLYMA.09G032200 or GLYMA.20G141200 or GLYMA.13G259500.
- oxygen + 2-oxoglutarate + gibberellin A8 -> H+ + CO2 + succinate + H2O + gibberellin A8-catabolite in the cytosol. RXN-118, encoded by GLYMA.13G218200 or GLYMA.15G093900 or GLYMA.01G105200 or GLYMA.13G259500 or GLYMA.15G248400 or GLYMA.15G252100 or GLYMA.13G259400 or GLYMA.05G130600.
- oxygen + 2-oxoglutarate + feruloyl-CoA -> CO2 + succinate + 6'-hydroxyferuloyl-CoA in the cytosol. feruloyl-coA 6'-hydroxylase, encoded by GLYMA.08G169300 or GLYMA.03G122000 or GLYMA.18G111000 or GLYMA.08G307000 or GLYMA.19G126000 or GLYMA.08G169100 or GLYMA.03G096500 or GLYMA.08G169200 or GLYMA.07G124400 or GLYMA.15G257900.
- 6'-hydroxyferuloyl-CoA -> coenzyme A + scopoletin in the cytosol. RXN-12350, no gene assigned.
- UDP-alpha;-D-glucose + scopoletin -> H+ + UDP + scopolin in the cytosol. SCOPOLETIN-GLUCOSYLTRANSFERASE-RXN, encoded by GLYMA.07G254900 or GLYMA.02G105100 or GLYMA.02G104900 or GLYMA.02G104700 or GLYMA.02G105300 or GLYMA.11G000500 or GLYMA.02G104800.
- oxygen + 2-oxoglutarate + 4-coumaryl-CoA -> CO2 + succinate + 2,4-dihydroxycinnamoyl-CoA in the cytosol. 4-coumaroyl-CoA 2'-hydroxylase, encoded by GLYMA.08G169300 or GLYMA.03G122000 or GLYMA.18G111000 or GLYMA.19G126000 or GLYMA.08G169100 or GLYMA.15G257900.
- 2,4-dihydroxycinnamoyl-CoA -> coenzyme A + umbelliferone in the cytosol. RXN-12965, no gene assigned.
- CPD-4211_c + umbelliferone -> diphosphate + demethylsuberosin in the cytosol. RXN-8382, no gene assigned.
- H+ + NADPH + oxygen + demethylsuberosin -> NADP+ + H2O + (+)-marmesin in the cytosol. RXN-8383, no gene assigned.
- H+ + NADPH + oxygen + (+)-marmesin -> NADP+ + 2 H2O + acetone + psoralen in the cytosol. RXN-8386, encoded by GLYMA.06G176000 or GLYMA.16G195800 or GLYMA.09G142800 or GLYMA.09G142700.
- H+ + NADPH + oxygen + psoralen -> NADP+ + H2O + bergaptol in the cytosol. RXN-8387, no gene assigned.
- S-adenosyl-L-methionine + bergaptol -> H+ + S-adenosyl-L-homocysteine + bergapten in the cytosol. 2.1.1.69-RXN, no gene assigned.
- oxygen + 2-oxoglutarate + ferulate -> CO2 + succinate + (E)-6'-hydroxyferulate in the cytosol. RXN-14071, no gene assigned.
- (E)-6'-hydroxyferulate -> (Z)-6'-hydroxyferulate in the cytosol. RXN-14070, no gene assigned.
- H+ + oxygen + 2-oxoglutarate + luteoforol -> CO2 + succinate + 2 H2O + luteolinidin in the cytosol. luteoforol oxygenase, no gene assigned.
- UDP-alpha;-D-glucose + luteolinidin -> 2 H+ + UDP + luteolinidin 5-O-glucoside in the cytosol. luteolinidin 5-O-glucosyltransferase, encoded by GLYMA.04G115300.
- oxygen + 2-oxoglutarate + apiforol -> CO2 + succinate + 2 H2O + apigeninidin in the cytosol. apiforol oxygenase, no gene assigned.
- UDP-alpha;-D-glucose + apigeninidin -> H+ + UDP + apigeninidin 5-O-glucoside in the cytosol. apigeninidin 5-O-glucosyltransferase, encoded by GLYMA.04G115300.
- oxygen + 2-oxoglutarate + (2R)-naringenin -> CO2 + succinate + (-)-dihydrokaempferol in the cytosol. (2R) naringenin 3-dioxygenase, encoded by GLYMA.07G179800.
- oxygen + 2-oxoglutarate + gibberellin A9 -> CO2 + succinate + gibberellin A51 in the cytosol. RXN-171, encoded by GLYMA.07G236100 or GLYMA.19G218700 or GLYMA.10G010700 or GLYMA.13G218200 or GLYMA.15G093900 or GLYMA.09G032200 or GLYMA.17G037300 or GLYMA.03G221600 or GLYMA.13G259500 or GLYMA.15G248400 or GLYMA.02G010100 or GLYMA.15G252100 or GLYMA.08G085400 or GLYMA.13G259400 or GLYMA.05G130600 or GLYMA.10G123000 or GLYMA.15G242600.
- oxygen + 2-oxoglutarate + gibberellin A51 -> H+ + CO2 + succinate + H2O + gibberellin A51-catabolite in the cytosol. RXN-172, encoded by GLYMA.13G218200 or GLYMA.15G093900 or GLYMA.13G259500 or GLYMA.15G248400 or GLYMA.08G085400 or GLYMA.13G259400 or GLYMA.05G130600 or GLYMA.10G123000.
- oxygen + 2-oxoglutarate + gibberellin A34 -> H+ + CO2 + succinate + H2O + gibberellin A34-catabolite in the cytosol. RXN-292, encoded by GLYMA.13G259500 or GLYMA.15G248400 or GLYMA.15G252100 or GLYMA.13G259400 or GLYMA.05G130600 or GLYMA.08G085400 or GLYMA.10G123000 or GLYMA.13G218200 or GLYMA.15G093900.
- oxygen + 2-oxoglutarate + gibberellin A15 (open lactone form) -> CO2 + succinate + gibberellin A37 in the cytosol. RXN-6522, encoded by GLYMA.07G015900.
- oxygen + 2-oxoglutarate + gibberellin A37 -> CO2 + succinate + H2O + gibberellin A36 in the cytosol. RXN-7590, no gene assigned.
- oxygen + 2-oxoglutarate + gibberellin A24 -> CO2 + succinate + gibberellin A36 in the cytosol. RXN-6523, encoded by GLYMA.07G015900.
- H+ + oxygen + 2-oxoglutarate + gibberellin44 (open lactone form) -> CO2 + succinate + H2O + gibberellin A38 in the cytosol. RXN-6524, no gene assigned.
- oxygen + 2-oxoglutarate + gibberellin A25 -> CO2 + succinate + gibberellin A13 in the cytosol. RXN-6541, encoded by GLYMA.07G015900.
- oxygen + 2-oxoglutarate + gibberellin A13 -> CO2 + succinate + gibberellin A43 in the cytosol. RXN-6542, encoded by GLYMA.07G015900.
- oxygen + 2-oxoglutarate + gibberellin A25 -> CO2 + succinate + gibberellin A46 in the cytosol. RXN-6543, encoded by GLYMA.07G015900.
- oxygen + 2-oxoglutarate + gibberellin A12 -> CO2 + succinate + gibberellin A14 in the cytosol. RXN-6544, encoded by GLYMA.07G015900.
- oxygen + 2-oxoglutarate + gibberellin A14 -> CO2 + succinate + gibberellin A37 in the cytosol. RXN-7589, encoded by GLYMA.07G209100 or GLYMA.02G136200 or GLYMA.02G136100 or GLYMA.04G070500.
- oxygen + 2-oxoglutarate + gibberellin A17 -> CO2 + succinate + gibberellin A28 in the cytosol. RXN-6546, encoded by GLYMA.07G015900.
- oxygen + 2-oxoglutarate + gibberellin A28 -> CO2 + succinate + (2beta;OH)-gibberellin28 in the cytosol. RXN-6547, encoded by GLYMA.07G015900.
- oxygen + 2-oxoglutarate + gibberellin A4 -> CO2 + succinate + gibberellin A34 in the cytosol. RXN-6550, encoded by GLYMA.07G015900 or GLYMA.05G130600 or GLYMA.08G085400 or GLYMA.10G123000 or GLYMA.13G218200 or GLYMA.15G093900.
- oxygen + 2-oxoglutarate + DIBOA-beta;-D-glucoside -> CO2 + succinate + TRIBOA-beta;-D-glucoside in the cytosol. RXN-6685, encoded by GLYMA.07G168500.
- S-adenosyl-L-methionine + TRIBOA-beta;-D-glucoside -> H+ + S-adenosyl-L-homocysteine + DIMBOA-beta;-D-glucoside in the cytosol. RXN-6687, no gene assigned.
- oxygen + 2-oxoglutarate + (2S)-pinocembrin -> CO2 + succinate + (2R,3R)-pinobanksin in the cytosol. RXN-7648, no gene assigned.
- oxygen + 2-oxoglutarate + (2S)-naringenin -> H+ + CO2 + succinate + H2O + apigenin in the cytosol. RXN-7686, no gene assigned.
- S-adenosyl-L-methionine + apigenin -> S-adenosyl-L-homocysteine + genkwanin in the cytosol. RXN-14661, no gene assigned.
- H+ + NADPH + oxygen + genkwanin -> NADP+ + H2O + scutellarein 7-methyl ether in the cytosol. RXN-14748, encoded by GLYMA.13G068800 or GLYMA.19G014800 or GLYMA.04G035400 or GLYMA.04G035500 or GLYMA.13G285300 or GLYMA.19G014600 or GLYMA.19G014700 or GLYMA.19G015300 or GLYMA.19G015200 or GLYMA.06G035200 or GLYMA.06G035300 or GLYMA.13G068500 or GLYMA.06G035400 or GLYMA.19G015000 or GLYMA.01G135200 or GLYMA.15G203500 or GLYMA.02G078800 or GLYMA.04G035300.
- S-adenosyl-L-methionine + scutellarein 7-methyl ether -> H+ + S-adenosyl-L-homocysteine + cirsimaritin in the cytosol. scutellarein 7-methylester 6-O-methyltransferase, no gene assigned.
- S-adenosyl-L-methionine + cirsimaritin -> H+ + S-adenosyl-L-homocysteine + salvigenin in the cytosol. cirsimaritin 4'-O-methyltransferase, no gene assigned.
- S-adenosyl-L-methionine + scutellarein 7-methyl ether -> H+ + S-adenosyl-L-homocysteine + ladanein in the cytosol. scutellarein 7-methylether 4'-O-methyltransferase, no gene assigned.
- S-adenosyl-L-methionine + ladanein -> H+ + S-adenosyl-L-homocysteine + salvigenin in the cytosol. RXN-14752, no gene assigned.
- S-adenosyl-L-methionine + genkwanin -> H+ + S-adenosyl-L-homocysteine + apigenin-7,4'-dimethyl ether in the cytosol. RXN-14750, no gene assigned.
- H+ + NADPH + oxygen + apigenin-7,4'-dimethyl ether -> NADP+ + H2O + ladanein in the cytosol. RXN-14751, encoded by GLYMA.13G068800 or GLYMA.19G014800 or GLYMA.04G035400 or GLYMA.04G035500 or GLYMA.13G285300 or GLYMA.19G014600 or GLYMA.19G014700 or GLYMA.19G015300 or GLYMA.19G015200 or GLYMA.06G035200 or GLYMA.06G035300 or GLYMA.13G068500 or GLYMA.06G035400 or GLYMA.19G015000 or GLYMA.01G135200 or GLYMA.15G203500 or GLYMA.02G078800 or GLYMA.04G035300.